Lactobacillus mixtipabuli strain IWT30 (Tjmoutinho/Lactobacillus): Glycerophospholipid metabolism
Organism: Secundilactobacillus mixtipabuli
8 reactions and 7 genes.
The model file names no subsystems; reactions are grouped by the subsystem or pathway that their identifiers have in BiGG, VMH, KEGG or MetaCyc, so a group may be only a fragment of its pathway.

reaction | equation | compartment | EC | gene rule | PMID
rxn00758_c: sn-Glycero-3-phosphocholine glycerophosphohydrolase | H2O + Glycerophosphocholine => H+ + Glycerol-3-phosphate + Choline | cytosol | 3.1.4.2, 3.1.4.46 | 1435342_._4_._peg_._1899 or 1435342_._4_._peg_._2156 | -
rxn00612_c: sn-Glycerol-3-phosphate:NADP+ 2-oxidoreductase | NADP + Glycerol-3-phosphate <=> NADPH + H+ + Glycerone-phosphate | cytosol | 1.1.1.94 | 1435342_._4_._peg_._1759 or 1435342_._4_._peg_._1759 | -
rxn00611_c: sn-Glycerol-3-phosphate:NAD+ 2-oxidoreductase | NAD + Glycerol-3-phosphate <=> NADH + H+ + Glycerone-phosphate | cytosol | 1.1.1.8, 1.1.1.94 | 1435342_._4_._peg_._1759 or 1435342_._4_._peg_._1759 | -
rxn01073_c: sn-Glycero-3-phosphoethanolamine glycerophosphohydrolase | H2O + Glycerophosphoethanolamine <=> H+ + Glycerol-3-phosphate + Aminoethanol | cytosol | 3.1.4.2, 3.1.4.46 | 1435342_._4_._peg_._1899 or 1435342_._4_._peg_._2156 | -
rxn00621_c: CTP:sn-glycerol-3-phosphate cytidylyltransferase | CTP + Glycerol-3-phosphate <=> PPi + CDPglycerol | cytosol | 2.7.7.39 | 1435342_._4_._peg_._1128 | -
rxn00539_c: ethanolamine ammonia-lyase (acetaldehyde-forming) | Aminoethanol <=> NH3 + Acetaldehyde | cytosol | 4.3.1.7 | 1435342_._4_._peg_._210 | -
rxn00751_c: ATP:choline phosphotransferase | ATP + Choline <=> ADP + H+ + Phosphocholine | cytosol | 2.7.1.32 | 1435342_._4_._peg_._1632 | -
rxn01479_c: CTP:ethanolamine-phosphate cytidylyltransferase | CTP + Phosphoethanolamine <=> PPi + CDPethanolamine | cytosol | 2.7.7.14 | 1435342_._4_._peg_._330 | -